Cardiolipin Biosynthesis CL(i-13:0/a-21:0/i-12:0/i-16:0) (SMP0056352, PW057270)

Organism: Homo sapiens
Category: Disease

Description
Cardiolipin (CL) is an important component of the inner mitochondrial membrane where it constitutes about 20% of the total lipid composition. It is essential for the optimal function of numerous enzymes that are involved in mitochondrial energy metabolism. (Wikipedia) Cardiolipin biosynthesis occurs mainly in the mitochondria, but there also exists an alternative synthesis route for CDP-diacylglycerol that takes place in the endoplasmic reticulum. This second route may supplement this pathway. All membrane-localized enzymes are coloured dark green in the image. First, dihydroxyacetone phosphate (or glycerone phosphate) from glycolysis is used by the cytosolic enzyme glycerol-3-phosphate dehydrogenase [NAD(+)] to synthesize sn-glycerol 3-phosphate. Second, the mitochondrial outer membrane enzyme glycerol-3-phosphate acyltransferase esterifies an acyl-group to the sn-1 position of sn-glycerol 3-phosphate to form 1-acyl-sn-glycerol 3-phosphate (lysophosphatidic acid or LPA). Third, the enzyme 1-acyl-sn-glycerol-3-phosphate acyltransferase converts LPA into phosphatidic acid (PA or 1,2-diacyl-sn-glycerol 3-phosphate) by esterifying an acyl-group to the sn-2 position of the glycerol backbone. PA is then transferred to the inner mitochondrial membrane to continue cardiolipin synthesis. Fourth, magnesium-dependent phosphatidate cytidylyltransferase catalyzes the conversion of PA into CDP-diacylglycerol. Fifth, CDP-diacylglycerol--glycerol-3-phosphate 3-phosphatidyltransferase synthesizes phosphatidylglycerophosphate (PGP). Sixth, phosphatidylglycerophosphatase and protein-tyrosine phosphatase dephosphorylates PGP to form phosphatidylglycerol (PG). Last, cardiolipin synthase catalyzes the synthesis of cardiolipin by transferring a phosphatidyl group from a second CDP-diacylglycerol to PG. It requires a divalent metal cation cofactor. Newly synthesized cardiolipins undergo remodeling, a process carried out by the enzyme tafazzin. A mutated tafazzin gene disrupts this post-synthetic remodeling and causes Barth syndrome (BTHS), an X-linked human disease (PMID: 16973164). BTHS patients seem to lack acyl specificity and consequently, many potential cardiolipin species can exist (PMID: 16226238).

Reactions
1. NADH + Dihydroxyacetone phosphate + Hydrogen Ion => NAD + Glycerol 3-phosphate; catalyst: Glycerol-3-phosphate dehydrogenase [NAD(+)], cytoplasmic (GPD1)
2. Isotridecanoyl-CoA + Glycerol 3-phosphate => Coenzyme A + LPA(i-13:0/0:0); catalyst: Glycerol-3-phosphate acyltransferase 1, mitochondrial (GPAM)
3. LPA(i-13:0/0:0) + Anteisoheneicosanoyl-CoA => Coenzyme A + PA(i-13:0/a-21:0); catalyst: 1-acyl-sn-glycerol-3-phosphate acyltransferase epsilon (AGPAT5)
4. Cytidine triphosphate + PA(i-13:0/a-21:0) => Pyrophosphate + CDP-DG(i-13:0/a-21:0); catalyst: Phosphatidate cytidylyltransferase 2 (CDS2); EC 2.7.7.41
5. CDP-DG(i-13:0/a-21:0) + Glycerol 3-phosphate => Cytidine monophosphate + PGP(i-13:0/a-21:0); catalyst: CDP-diacylglycerol--glycerol-3-phosphate 3-phosphatidyltransferase, mitochondrial (PGS1); EC 2.7.8.5
6. PGP(i-13:0/a-21:0) + Water => PG(i-13:0/a-21:0) + Phosphate; catalyst: Phosphatidylglycerophosphatase and protein-tyrosine phosphatase 1 (PTPMT1)
7. CDP-DG(i-12:0/i-16:0) + PG(i-13:0/a-21:0) => Cytidine monophosphate + CL(i-13:0/a-21:0/i-12:0/i-16:0); catalyst: Cardiolipin synthase (CRLS1)

Linked pathways
Glycolysis via Dihydroxyacetone phosphate

Proteins
Phosphatidate cytidylyltransferase 2 (CDS2, O95674); Cardiolipin synthase (CRLS1, Q9UJA2); CDP-diacylglycerol--glycerol-3-phosphate 3-phosphatidyltransferase, mitochondrial (PGS1, Q32NB8); Glycerol-3-phosphate acyltransferase 1, mitochondrial (GPAM, Q9HCL2); Glycerol-3-phosphate dehydrogenase [NAD(+)], cytoplasmic (GPD1, P21695); Phosphatidylglycerophosphatase and protein-tyrosine phosphatase 1 (PTPMT1, Q8WUK0); 1-acyl-sn-glycerol-3-phosphate acyltransferase epsilon (AGPAT5, Q9NUQ2)

Metabolites
Anteisoheneicosanoyl-CoA; CDP-DG(i-12:0/i-16:0); CDP-DG(i-13:0/a-21:0); CL(i-13:0/a-21:0/i-12:0/i-16:0); Coenzyme A; Cytidine monophosphate; Cytidine triphosphate; Dihydroxyacetone phosphate; Glycerol 3-phosphate; Hydrogen Ion; Isotridecanoyl-CoA; LPA(i-13:0/0:0); NAD; NADH; PA(i-13:0/a-21:0); PG(i-13:0/a-21:0); PGP(i-13:0/a-21:0); Phosphate; Pyrophosphate; Water

References
PMID 16678169, PMID 21173190, PMID 22409430, PMID 18238778, PMID 16460752, PMID 24549054, PMID 7772607, PMID 14702039, PMID 17974005